Tyrosine metabolism in Escherichia coli KTE200
Subsystem of AGORA2 Escherichia coli KTE200, a genome-scale metabolic model of Escherichia coli KTE200, version 2.01. It holds 18 reactions and 32 genes.

1. 3, 4-Dihydroxyphenylethyleneglycol:NAD+ Oxidoreductase, EC 1.1.1.1
   3,4-Dihydroxymandelaldehyde + H+ + NADH <=> 3,4-Dihydroxyphenylethyleneglycol + NAD+  (cytosol)
   Genes: WP_001362455.1 or A15A_RS21175 or A15A_RS05040 or WP_001058802.1 or WP_000645191.1 or A15A_RS15875 or A15A_RS14980 or A15A_RS01685

2. 3-Hydroxyphenylacetate,NADH:oxygen oxidoreductase (3-hydroxylating), EC 1.14.13.3
   3-Hydroxyphenylacetate + H+ + NADH + O2 => (3,4-dihydroxyphenyl)acetate + H2O + NAD+  (cytosol)
   Genes: WP_001175460.1 or A15A_RS23295

3. 3,4-dihydroxyphenylacetate 2,3-dioxygenase, EC 1.13.11.15
   (3,4-dihydroxyphenyl)acetate + O2 => 5-Carboxymethyl-2-hydroxymuconate semialdehyde + H+  (cytosol)
   Genes: (A15A_RS23265 or WP_000516990.1) or (A15A_RS23265 or WP_000516990.1)

4. 4 carboxy 2 hydroxymuconate 6 semialdehyde dehydrogenase, EC 1.1.1.312
   5-Carboxymethyl-2-hydroxymuconate semialdehyde + H2O + NAD+ => 5-Carboxymethyl-2-hydroxymuconate + 2 H+ + NADH  (cytosol)
   Genes: A15A_RS23260 or WP_000723530.1

5. 5 carboxymethyl 2 hydroxymuconate delta isomerase, EC 5.3.3.10
   5-Carboxymethyl-2-hydroxymuconate <=> 5-Carboxy-2-oxohept-3-enedioate  (cytosol)
   Genes: A15A_RS23270

6. 5 carboxy 2 oxohept 3 enedioate decarboxylation, EC 4.1.1.68
   5-Carboxy-2-oxohept-3-enedioate + H+ => 2-Hydroxyhepta-2-4-dienedioate + CO2  (cytosol)
   Genes: A15A_RS23255

7. 2-hydroxyhepta-2,4-diene-1,7-dioate isomerase, EC 4.1.1.68
   2-Hydroxyhepta-2-4-dienedioate <=> 2-Oxohept-3-ene-1,7-dioate  (cytosol)
   Genes: A15A_RS23255 or WP_000679091.1

8. 2-oxo-hept-3-ene-1,7-dioate hydratase, EC 4.2.1.-
   2-Oxohept-3-ene-1,7-dioate + H2O => 2,4-Dihydroxyhept-2-enedioate  (cytosol)
   Genes: WP_000459750.1 or A15A_RS23275

9. 2,4-dihydroxyhept-2-ene-1,7-dioic acid aldolase, EC 4.1.2.52
   2,4-Dihydroxyhept-2-enedioate => Pyruvate + Succinic semialdehyde  (cytosol)
   Genes: WP_000431702.1 or A15A_RS23280

10. Arogenate dehydrogenase (NAD+), EC 1.3.1.43
   L-Arogenate + NAD+ <=> CO2 + NADH + L-tyrosine  (cytosol)
   Genes: 1181746.3.3241_10_23.peg

11. 2-iminoacetate synthase
   S-Adenosyl-L-methionine + NADPH + L-tyrosine <=> 5-Deoxyadenosine + H+ + Iminoglycine + L-methionine + NADP+ + p-Cresol  (cytosol)
   Genes: 1181746.3.4489.peg

12. Tyrosine Transaminase, EC 2.6.1.1, 2.6.1.5, 2.6.1.57, 2.6.1.9
   2-Oxoglutarate + L-tyrosine <=> 3-(4-hydroxyphenyl)pyruvate + L-glutamate  (cytosol)
   Genes: 1181746.3.1384_21.peg or 1181746.3.1947_21.peg or 1181746.3.2621_20.peg or 1181746.3.3308_21.peg or 1181746.3.4559_16.peg

13. 4-Hydroxyphenylpyruvate:oxygen oxidoreductase (decarboxylating)
   2 3-(4-hydroxyphenyl)pyruvate + O2 => 2 4-hydroxyphenylacetate + 2 CO2  (cytosol)
   Genes: WP_000815359.1

14. 4-hydroxyphenylacetate,nadh[c]:oxygen oxidoreductase (3-hydroxylating), EC 1.14.13.3
   4-hydroxyphenylacetate + H+ + NADH + O2 => (3,4-dihydroxyphenyl)acetate + H2O + NAD+  (cytosol)
   Genes: WP_001175460.1 or A15A_RS23295

15. 3-Maleylpyruvate cis-trans-isomerase
   Maleylpyruvate <=> 3-Fumarylpyruvate  (cytosol)
   Genes: WP_000861334.1

16. prephenate dehydrogenase, EC 1.3.1.12
   NAD+ + Prephenate => 3-(4-hydroxyphenyl)pyruvate + CO2 + NADH  (cytosol)
   Genes: 1181746.3.3241_10_23.peg

17. PrephenateNADP+ oxidoreductase(decarboxylating), EC 1.3.1.13
   NADP+ + Prephenate => 3-(4-hydroxyphenyl)pyruvate + CO2 + NADPH  (cytosol)
   Genes: A15A_RS08950

18. ATP:[protein]-L-tyrosine O-phosphotransferase (receptor-type)
   ATP + H+ + Protein tyrosine <=> Protein Tyrosine Phosphate + ADP  (cytosol)
   Genes: WP_001323185.1